Aminosugar metabolism in Escherichia coli ThroopD
Subsystem of AGORA2 Escherichia coli ThroopD, a genome-scale metabolic model of Escherichia coli ThroopD, version 2.01. It holds 13 reactions and 12 genes.

reaction | equation | compartment | EC | gene rule | PMID
N-Acetylneuraminate lyase | N-acetylneuraminate => N-acetyl-D-mannosamine + Pyruvate | cytosol | 4.1.3.3 | ECTHROOPD_RS20570 | -
N-Acetyl-D-Mannosamine Kinase | N-acetyl-D-mannosamine + ATP => N-acetyl-D-mannosamine 6-phosphate(2-) + ADP + H+ | cytosol | 2.7.1.60 | ECTHROOPD_RS20555 | -
N-acetylmannosamine 6-phosphate epimerase | N-acetyl-D-mannosamine 6-phosphate(2-) <=> N-acetyl-D-glucosamine 6-phosphate(2-) | cytosol | 5.1.3.9 | ECTHROOPD_RS20560 | -
N-Acetylglucosamine-6-Phosphate Deacetylase | N-acetyl-D-glucosamine 6-phosphate(2-) + H2O => Acetate + D-Glucosamine 6-phosphate | cytosol | 3.5.1.25 | ECTHROOPD_RS03710 | -
Glucosamine-6-Phosphate Deaminase | D-Glucosamine 6-phosphate + H2O => D-Fructose 6-phosphate + Ammonium | cytosol | 3.5.99.6 | ECTHROOPD_RS03715 | -
Glutamine-Fructose-6-Phosphate Transaminase | D-Fructose 6-phosphate + L-glutamine => D-Glucosamine 6-phosphate + L-glutamate | cytosol | 2.6.1.16 | 1116001.3.4627.peg | -
UDP-N-acetyl-D-glucosamine 2-epimerase (Hydrolysis) | H2O + UDP-N-acetyl-alpha-D-glucosamine(2-) <=> N-acetyl-D-mannosamine + H+ + UDP | cytosol | 3.2.1.183, 5.1.3.14, 5.1.3.7 | ECTHROOPD_RS23275 | -
UDP-N-Acetylglucosamine Diphosphorylase | N-Acetyl-D-glucosamine 1-phosphate + H+ + UTP => Diphosphate + UDP-N-acetyl-alpha-D-glucosamine(2-) | cytosol | 2.7.7.23 | 1116001.3.4628_5_4.peg | -
UDP-N-acetylglucosamine 2-epimerase | UDP-N-acetyl-alpha-D-glucosamine(2-) <=> UDP-N-acetyl-D-mannosamine | cytosol | 5.1.3.14 | ECTHROOPD_RS23275 | -
UDP-N-acetyl-D-mannosamine oxidoreductase | H2O + 2 NAD+ + UDP-N-acetyl-D-mannosamine => 3 H+ + 2 NADH + UDP-N-acetyl-D-mannosaminouronate | cytosol | 1.1.1.336 | ECTHROOPD_RS23280 | -
UDP-N-Acetylglucosamine 4-Epimerase | UDP-N-acetyl-alpha-D-glucosamine(2-) <=> UDP-N-acetyl-D-galactosamine(2-) | cytosol | 5.1.3.7 | ECTHROOPD_RS04145 or ECTHROOPD_RS04145 | -
UDP-N-acetylglucosamine acyltransferase | (R)-3-Hydroxytetradecanoyl-[acyl-carrier protein] + UDP-N-acetyl-alpha-D-glucosamine(2-) <=> acyl carrier protein + UDP-3-O-(3-hydroxytetradecanoyl)-N-acetylglucosamine | cytosol | 2.3.1.129 | ECTHROOPD_RS01490 | -
UDP-N-acetylglucosamine 1-carboxyvinyltransferase (EC 2.5.1.7) | Phosphoenolpyruvate + UDP-N-acetyl-alpha-D-glucosamine(2-) <=> phosphate + UDP-N-acetyl-3-O-(1-carboxyvinyl)-D-glucosamine | cytosol | 2.5.1.7 | ECTHROOPD_RS20420 | -